One subsystem of Path2Models BMID000000141522, a genome-scale metabolic model of Escherichia coli O55:H7 (strain CB9615 / EPEC): 20 reactions and 46 genes.
The model assigns no subsystems; reactions are grouped by the KEGG pathway of their KEGG reaction, so a group may be only a fragment of its pathway. Arrows are two-way because the pipeline did not curate directions.

reaction | equation | compartment | EC | gene rule | PMID
D-fructose-1,6-bisphosphate D-glyceraldehyde-3-phosphate-lyase (glycerone-phosphate-forming) | D-fructofuranose 1,6-bisphosphate(4-) <-> D-glyceraldehyde 3-phosphate + glycerone phosphate | intracellular | 4.1.2.13 | G2583_2629 or G2583_3579 or G2583_4912 or MetaCyc_GI1N_2219_MONOMER or MetaCyc_GI1N_2786_MONOMER or MetaCyc_GI1N_3582_MONOMER or MetaCyc_GI1N_4211_MONOMER or MetaCyc_GI1N_4913_MONOMER | -
D-glyceraldehyde-3-phosphate:NAD+ oxidoreductase (phosphorylating) | H(+) + NADH(2-) + 3-phosphonato-D-glyceroyl phosphate(4-) <-> D-glyceraldehyde 3-phosphate + NAD(+) + phosphate | intracellular | 1.2.1.12, 1.2.1.13, 1.2.1.59 | G2583_1778 or G2583_2226 or MetaCyc_GI1N_1777_MONOMER or MetaCyc_GI1N_2225_MONOMER | -
D-glyceraldehyde-3-phosphate aldose-ketose-isomerase | glycerone phosphate <-> D-glyceraldehyde 3-phosphate | intracellular | 5.3.1.1 | G2583_4724 or MetaCyc_GI1N_4725_MONOMER | -
Sedoheptulose-7-phosphate:D-glyceraldehyde-3-phosphate glycolaldehyde transferase | sedoheptulose 7-phosphate(2-) + D-glyceraldehyde 3-phosphate <-> D-xylulose 5-phosphate(2-) + D-ribose 5-phosphate | intracellular | 2.2.1.1 | G2583_2987 or G2583_3593 or MetaCyc_GI1N_2988_MONOMER or MetaCyc_GI1N_3596_MONOMER | -
D-ribose-5-phosphate aldose-ketose-isomerase | D-ribulose 5-phosphate(2-) <-> D-ribose 5-phosphate | intracellular | 5.3.1.20, 5.3.1.6 | G2583_3569 or MetaCyc_GI1N_3572_MONOMER | -
D-Ribulose-5-phosphate 3-epimerase | D-xylulose 5-phosphate(2-) <-> D-ribulose 5-phosphate(2-) | intracellular | 5.1.3.1 | G2583_4083 or MetaCyc_GI1N_2422_MONOMER or MetaCyc_GI1N_4085_MONOMER | -
ATP:D-ribulose-5-phosphate 1-phosphotransferase | H(+) + D-ribulose 1,5-bisphosphate(4-) + ADP <-> D-ribulose 5-phosphate(2-) + ATP | intracellular | 2.7.1.19 | G2583_4061 or MetaCyc_GI1N_4063_MONOMER | -
D-Fructose 6-phosphate:D-glyceraldehyde-3-phosphate glycolaldehyde transferase | D-xylulose 5-phosphate(2-) + D-erythrose 4-phosphate(2-) <-> D-glyceraldehyde 3-phosphate + beta-D-fructofuranose 6-phosphate(2-) | intracellular | 2.2.1.1 | G2583_2987 or G2583_3593 or MetaCyc_GI1N_2988_MONOMER or MetaCyc_GI1N_3596_MONOMER | -
D-glyceraldehyde-3-phosphate:NADP+ oxidoreductase (phosphorylating) | H(+) + 3-phosphonato-D-glyceroyl phosphate(4-) + NADPH <-> NADP(+) + D-glyceraldehyde 3-phosphate + phosphate | intracellular | 1.2.1.13, 1.2.1.59 | G2583_1778 or G2583_2226 or MetaCyc_GI1N_1777_MONOMER or MetaCyc_GI1N_2225_MONOMER | -
(S)-Malate:NADP+ oxidoreductase(oxaloacetate-decarboxylating) | CO(2) + pyruvate + NADPH <-> NADP(+) + (S)-malate | intracellular | 1.1.1.38, 1.1.1.39, 1.1.1.40, 4.1.1.3 | G2583_2985 or MetaCyc_GI1N_3958_MONOMER | -
(S)-malate:NAD+ oxidoreductase | H(+) + NADH(2-) + oxaloacetate <-> NAD(+) + (S)-malate | intracellular | 1.1.1.299, 1.1.1.37, 1.1.1.38 | G2583_3956 | -
(S)-malate:NAD+ oxidoreductase (decarboxylating) | NAD(+) + (S)-malate <-> NADH(2-) + CO(2) + pyruvate | intracellular | 1.1.1.38, 1.1.1.39, 1.1.1.40, 4.1.1.3 | G2583_1842 or G2583_2985 or MetaCyc_GI1N_2986_MONOMER or MetaCyc_GI1N_3958_MONOMER | -
ATP:oxaloacetate carboxy-lyase (transphosphorylating;phosphoenolpyruvate-forming) | CO(2) + ADP + phosphoenolpyruvate <-> ATP + oxaloacetate | intracellular | 4.1.1.49 | G2583_4100 or G2583_4768 or MetaCyc_GI1N_4102_MONOMER or MetaCyc_GI1N_4769_MONOMER | -
L-Aspartate:2-oxoglutarate aminotransferase | oxaloacetate + L-glutamate <-> 2-oxoglutarate + L-aspartate(1-) | intracellular | 2.6.1.1 | G2583_1163 or G2583_2827 or MetaCyc_GI1N_1161_MONOMER | -
L-Alanine:2-oxoglutarate aminotransferase | pyruvate + L-glutamate <-> 2-oxoglutarate + L-alanine zwitterion | intracellular | 2.6.1.2 | G2583_2827 or G2583_1163 | -
phosphate:oxaloacetate carboxy-lyase (adding phosphate;phosphoenolpyruvate-forming) | H(+) + oxaloacetate + phosphate <-> CO(2) + H2O + phosphoenolpyruvate | intracellular | 4.1.1.31 | G2583_4768 or G2583_4100 | -
(S)-malate:NADP+ oxidoreductase | H(+) + oxaloacetate + NADPH <-> NADP(+) + (S)-malate | intracellular | 1.1.1.299, 1.1.1.82 | G2583_3956 or MetaCyc_GI1N_3958_MONOMER | -
D-Fructose-1,6-bisphosphate 1-phosphohydrolase | H2O + D-fructofuranose 1,6-bisphosphate(4-) <-> beta-D-fructofuranose 6-phosphate(2-) + phosphate | intracellular | 3.1.3.11 | G2583_4730 or G2583_5061 or G2583_2169 or G2583_4720 or MetaCyc_GI1N_3592_MONOMER or MetaCyc_GI1N_4731_MONOMER or MetaCyc_GI1N_5061_MONOMER | -
Sedoheptulose 1,7-bisphosphate D-glyceraldehyde-3-phosphate-lyase | D-erythrose 4-phosphate(2-) + glycerone phosphate <-> sedoheptulose 1,7-bisphosphate(4-) | intracellular | 4.1.2.-, 4.1.2.13 | G2583_2629 or G2583_3579 or G2583_4912 | -
ATP:3-phospho-D-glycerate 1-phosphotransferase | 3-phosphonato-D-glyceroyl phosphate(4-) + ADP <-> 3-phospho-D-glycerate + ATP | intracellular | 2.7.2.3 | G2583_3580 or MetaCyc_GI1N_3583_MONOMER | -

Genes: G2583_2629, G2583_3579, G2583_4912, MetaCyc_GI1N_2219_MONOMER, MetaCyc_GI1N_2786_MONOMER, MetaCyc_GI1N_3582_MONOMER, MetaCyc_GI1N_4211_MONOMER, MetaCyc_GI1N_4913_MONOMER, G2583_1778, G2583_2226, MetaCyc_GI1N_1777_MONOMER, MetaCyc_GI1N_2225_MONOMER, G2583_4724, MetaCyc_GI1N_4725_MONOMER, G2583_4730, G2583_5061, G2583_2169, G2583_4720, MetaCyc_GI1N_3592_MONOMER, MetaCyc_GI1N_4731_MONOMER, MetaCyc_GI1N_5061_MONOMER, G2583_3580, MetaCyc_GI1N_3583_MONOMER, G2583_4100, G2583_4768, MetaCyc_GI1N_4102_MONOMER, MetaCyc_GI1N_4769_MONOMER, G2583_3956, G2583_2987, G2583_3593, MetaCyc_GI1N_2988_MONOMER, MetaCyc_GI1N_3596_MONOMER, G2583_3569, MetaCyc_GI1N_3572_MONOMER, G2583_4083, MetaCyc_GI1N_2422_MONOMER, MetaCyc_GI1N_4085_MONOMER, G2583_1163, G2583_2827, MetaCyc_GI1N_1161_MONOMER, G2583_1842, G2583_2985, MetaCyc_GI1N_2986_MONOMER, MetaCyc_GI1N_3958_MONOMER, G2583_4061, MetaCyc_GI1N_4063_MONOMER

Subsystem: Carbon fixation in photosynthetic organisms